modelJoint_HS_ALL_c400 (opencobra/cobratoolbox): Histidine Metabolism
Organism: Bacteroides thetaiotaomicron VPI-5482
91 reactions and 104 genes.

- BTatp + BTprpp → BTppi + BTprbatp in the cytosol. ATP phosphoribosyltransferase, encoded by BT_0200.
- BTh2o + BTprbatp → BTh + BTppi + BTprbamp in the cytosol. phosphoribosyl-ATP pyrophosphatase, encoded by BT_1377.
- BTh2o + BTprbamp → BTprfp in the cytosol. phosphoribosyl-AMP cyclohydrolase, encoded by BT_1377.
- BTprfp ⇌ BTprlp in the cytosol. 1-(5-phosphoribosyl)-5-[(5-phosphoribosylamino)methylideneamino)imidazole-4-carboxamide isomerase, encoded by BT_1379.
- BTgln-L + BTprlp → BTh + BTglu-L + BTaicar + BTeig3p in the cytosol. Imidazole-glycerol-3-phosphate synthase, encoded by BT_1378 and BT_1380.
- BTeig3p → BTh2o + BTimacp in the cytosol. imidazoleglycerol-phosphate dehydratase, encoded by BT_0203.
- BTh2o + BTcarn ⇌ BThis-L + BTala-B in the cytosol. hydrolysis of L-Carnosine for uptake, encoded by BT_4045 or BT_1615.
- BThis-L → BTnh4 + BTurcan in the cytosol. Histidine ammonia-lyase (EC 4.3.1.3), encoded by BT_2690.
- BTh2o + BTurcan → BT4izp in the cytosol. urocanase, encoded by BT_2694.
- BTh2o + BT4izp → BTh + BTforglu in the cytosol. imidazolonepropionase, encoded by BT_2692.
- BTh2o + 2 BTnad + BThistd → 3 BTh + 2 BTnadh + BThis-L in the cytosol. histidinol dehydrogenase, encoded by BT_0201.
- BTh2o + BThisp → BTpi + BThistd in the cytosol. histidinol-phosphatase, encoded by BT_0203 or BT_1478 or BT_4257.
- BTakg + BThisp ⇌ BTglu-L + BTimacp in the cytosol. Histidinol-phosphate aminotransferase (EC 2.6.1.9), encoded by BT_0202.
- FPatp + FPprpp → FPppi + FPprbatp in the cytosol. ATP phosphoribosyltransferase, encoded by FAEPRAA2165_00489.
- FPh2o + FPprbatp → FPh + FPppi + FPprbamp in the cytosol. phosphoribosyl-ATP pyrophosphatase, encoded by FAEPRAA2165_00481.
- FPh2o + FPprbamp → FPprfp in the cytosol. phosphoribosyl-AMP cyclohydrolase, encoded by FAEPRAA2165_00481.
- FPprfp ⇌ FPprlp in the cytosol. 1-(5-phosphoribosyl)-5-[(5-phosphoribosylamino)methylideneamino)imidazole-4-carboxamide isomerase, encoded by FAEPRAA2165_00483.
- FPgln-L + FPprlp → FPh + FPglu-L + FPaicar + FPeig3p in the cytosol. Imidazole-glycerol-3-phosphate synthase, encoded by FAEPRAA2165_00482 and FAEPRAA2165_00484.
- FPeig3p → FPh2o + FPimacp in the cytosol. imidazoleglycerol-phosphate dehydratase, encoded by FAEPRAA2165_00485.
- FPh2o + 2 FPnad + FPhistd → 3 FPh + 2 FPnadh + FPhis-L in the cytosol. histidinol dehydrogenase, encoded by FAEPRAA2165_00487 and FAEPRAA2165_00488.
- FPh2o + FPhisp → FPpi + FPhistd in the cytosol. histidinol-phosphatase, encoded by FAEPRAA2165_00480.
- FPakg + FPhisp ⇌ FPglu-L + FPimacp in the cytosol. Histidinol-phosphate aminotransferase (EC 2.6.1.9), encoded by FAEPRAA2165_00486.
- ECatp + ECr5p ⇌ ECamp + ECh + ECprpp in the cytosol. phosphoribosylpyrophosphate synthetase, encoded by b1207.
- ECatp + ECprpp → ECppi + ECprbatp in the cytosol. ATP phosphoribosyltransferase, encoded by b2019.
- ECh2o + ECprbatp → ECh + ECppi + ECprbamp in the cytosol. phosphoribosyl-ATP pyrophosphatase, encoded by b2026.
- ECh2o + ECprbamp → ECprfp in the cytosol. phosphoribosyl-AMP cyclohydrolase, encoded by b2026.
- ECprfp ⇌ ECprlp in the cytosol. 1-(5-phosphoribosyl)-5-[(5-phosphoribosylamino)methylideneamino)imidazole-4-carboxamide isomerase, encoded by b2024.
- ECgln-L + ECprlp → ECaicar + ECeig3p + ECglu-L + ECh in the cytosol. Imidazole-glycerol-3-phosphate synthase, encoded by b2023 and b2025.
- ECeig3p → ECh2o + ECimacp in the cytosol. imidazoleglycerol-phosphate dehydratase, encoded by b2022.
- ECh2o + EChistd + 2 ECnad → 3 ECh + EChis-L + 2 ECnadh in the cytosol. histidinol dehydrogenase, encoded by b2020.
- ECh2o + EChisp → EChistd + ECpi in the cytosol. histidinol-phosphatase, encoded by b2022.
- ECglu-L + ECimacp → ECakg + EChisp in the cytosol. histidinol-phosphate transaminase, encoded by b2021.
- KPatp + KPr5p ⇌ KPh + KPamp + KPprpp in the cytosol. phosphoribosylpyrophosphate synthetase, encoded by KPN_02238.
- KPh2o + KPh + KPforglu → KPglu-L + KPfrmd in the cytosol. formimidoylglutamase, encoded by KPN_00793.
- KPh2o + KPfrmd → KPnh4 + KPfor in the cytosol. formamidase, encoded by KPN_01770.
- KPhis-L ⇌ KPnh4 + KPurcan in the cytosol. histidase r, encoded by KPN_00796.
- KPh2o + KPurcan → KP4izp in the cytosol. urocanase, encoded by KPN_00795.
- KPh2o + KP4izp → KPh + KPforglu in the cytosol. imidazolonepropionase, encoded by KPN_00792.
- KPglu-L + KPimacp → KPakg + KPhisp in the cytosol. histidinol-phosphate transaminase, encoded by KPN_02477.
- KPh2o + KPhisp → KPpi + KPhistd in the cytosol. histidinol-phosphatase, encoded by KPN_02478.
- KPh2o + 2 KPnad + KPhistd → 3 KPh + 2 KPnadh + KPhis-L in the cytosol. histidinol dehydrogenase, encoded by KPN_02476.
- KPatp + KPprpp → KPppi + KPprbatp in the cytosol. ATP phosphoribosyltransferase, encoded by KPN_02475.
- KPh2o + KPprbatp → KPh + KPppi + KPprbamp in the cytosol. phosphoribosyl-ATP pyrophosphatase, encoded by KPN_02482.
- KPh2o + KPprbamp → KPprfp in the cytosol. phosphoribosyl-AMP cyclohydrolase, encoded by KPN_02482.
- KPprfp ⇌ KPprlp in the cytosol. 1-(5-phosphoribosyl)-5-[(5-phosphoribosylamino)methylideneamino)imidazole-4-carboxamide isomerase, encoded by KPN_02480.
- KPgln-L + KPprlp → KPh + KPglu-L + KPaicar + KPeig3p in the cytosol. Imidazole-glycerol-3-phosphate synthase, encoded by KPN_02481 and KPN_02479.
- KPeig3p → KPh2o + KPimacp in the cytosol. imidazoleglycerol-phosphate dehydratase, encoded by KPN_02478.
- SEatp + SEr5p → SEh + SEamp + SEprpp in the cytosol. phosphoribosylpyrophosphate synthetase, encoded by STM1780.
- SEatp + SEprpp → SEppi + SEprbatp in the cytosol. ATP phosphoribosyltransferase, encoded by STM2071.
- SEh2o + SEprbatp → SEh + SEppi + SEprbamp in the cytosol. phosphoribosyl ATP pyrophosphatase, encoded by STM2078.
- SEh2o + SEprbamp → SEprfp in the cytosol. phosphoribosyl AMP cyclohydrolase, encoded by STM2078.
- SEprfp ⇌ SEprlp in the cytosol. 1 5 phosphoribosyl 5 5 phosphoribosylamino methylideneamino imidazole 4 carboxamide isomerase, encoded by STM2076.
- SEgln-L + SEprlp → SEh + SEglu-L + SEaicar + SEeig3p in the cytosol. Imidazole glycerol 3 phosphate synthase, encoded by STM2075 and STM2077.
- SEeig3p → SEh2o + SEimacp in the cytosol. imidazoleglycerol phosphate dehydratase, encoded by STM2074.
- SEh2o + SE4iz5pp → SEnflgln in the cytosol. 4 Imidazolone 5 propanoate propionase, encoded by STM0787.
- SEh2o + SEnflgln → SEglu-L + SEfoam in the cytosol. N Formimino L glutamate formiminohydrolase, encoded by STM0788.
- SEglu-L + SEimacp → SEakg + SEhisp in the cytosol. histidinol phosphate transaminase, encoded by STM2073.
- SEh2o + SEhisp → SEpi + SEhistd in the cytosol. histidinol phosphatase, encoded by STM2074.
- SEh2o + 2 SEnad + SEhistd → 3 SEh + 2 SEnadh + SEhis-L in the cytosol. histidinol dehydrogenase, encoded by STM2072.
- SEhis-L → SEnh4 + SEurocan in the cytosol. Histidine ammonia lyase, encoded by STM0791. Closed in the default model.
- ESatp + ESr5p ⇌ ESamp + ESh + ESprpp in the cytosol. phosphoribosylpyrophosphate synthetase, encoded by ECs4751.
- ESatp + ESprpp → ESppi + ESprbatp in the cytosol. ATP phosphoribosyltransferase, encoded by ECs5077.
- ESh2o + ESprbatp → ESh + ESppi + ESprbamp in the cytosol. phosphoribosyl-ATP pyrophosphatase, encoded by ECs5101.
- ESh2o + ESprbamp → ESprfp in the cytosol. phosphoribosyl-AMP cyclohydrolase, encoded by ECs5099.
- ESprfp ⇌ ESprlp in the cytosol. 1-(5-phosphoribosyl)-5-[(5-phosphoribosylamino)methylideneamino)imidazole-4-carboxamide isomerase, encoded by ECs5097.
- ESgln-L + ESprlp → ESaicar + ESeig3p + ESglu-L + ESh in the cytosol. Imidazole-glycerol-3-phosphate synthase, encoded by ECs2824 and ECs2826.
- ESeig3p → ESh2o + ESimacp in the cytosol. imidazoleglycerol-phosphate dehydratase, encoded by ECs5093.
- ESh2o + EShistd + 2 ESnad → 3 ESh + EShis-L + 2 ESnadh in the cytosol. histidinol dehydrogenase, encoded by ECs5093.
- ESh2o + EShisp → EShistd + ESpi in the cytosol. histidinol-phosphatase, encoded by ECs5093.
- ESglu-L + ESimacp → ESakg + EShisp in the cytosol. histidinol-phosphate transaminase, encoded by ECs5093.
- EEatp + EEr5p ⇌ EEamp + EEh + EEprpp in the cytosol. phosphoribosylpyrophosphate synthetase, encoded by Z1978.
- EEatp + EEprpp → EEppi + EEprbatp in the cytosol. ATP phosphoribosyltransferase, encoded by Z3181.
- EEh2o + EEprbatp → EEh + EEppi + EEprbamp in the cytosol. phosphoribosyl-ATP pyrophosphatase, encoded by Z3188.
- EEh2o + EEprbamp → EEprfp in the cytosol. phosphoribosyl-AMP cyclohydrolase, encoded by Z3188.
- EEprfp ⇌ EEprlp in the cytosol. 1-(5-phosphoribosyl)-5-[(5-phosphoribosylamino)methylideneamino)imidazole-4-carboxamide isomerase, encoded by Z3186.
- EEgln-L + EEprlp → EEaicar + EEeig3p + EEglu-L + EEh in the cytosol. Imidazole-glycerol-3-phosphate synthase, encoded by Z3185 and Z3187.
- EEeig3p → EEh2o + EEimacp in the cytosol. imidazoleglycerol-phosphate dehydratase, encoded by Z3184.
- EEh2o + EEhistd + 2 EEnad → 3 EEh + EEhis-L + 2 EEnadh in the cytosol. histidinol dehydrogenase, encoded by Z3182.
- EEh2o + EEhisp → EEhistd + EEpi in the cytosol. histidinol-phosphatase, encoded by Z3184.
- EEglu-L + EEimacp → EEakg + EEhisp in the cytosol. histidinol-phosphate transaminase, encoded by Z3183.
- HShis-L → HSnh4 + HSurcan in the cytosol. HISD, encoded by 3034.1.
- HSh2o + HSurcan → HS4izp in the cytosol. URCN, encoded by 131669.1.
- HSh2o + HS4izp → HSh + HSforglu in the cytosol. IZPN, no gene assigned.
- HSh + HSthf + HSforglu → HSglu-L + HS5forthf in the cytosol. GluForTx, encoded by (10841.1) or (10841.2).
- HSh + HShis-L → HSco2 + HShista in the cytosol. HISDC, encoded by (1644.1) or (3067.1).
- HSh2o + HSo2 + HShista → HSh2o2 + HSnh4 + HSim4act in the cytosol. HISTASE, encoded by (26.1) or (314.1) or (314.2).
- HSh2o + HSnad + HSim4act → 2 HSh + HSnadh + HSim4ac in the cytosol. IMACTD, encoded by (216.1) or (8854.1) or (224.1) or (8854.2) or (223.1) or (501.1) or (8854.3).
- HSamet + HShista → HSh + HSahcys + HSmhista in the cytosol. SAMHISTA, encoded by 3176.1.
- HSh2o + HSo2 + HSmhista → HSh2o2 + HSnh4 + HS3mldz in the cytosol. MHISOR, encoded by (26.1) or (314.1) or (8639.1) or (314.2).
- HSh2o + HSnad + HS3mldz → 2 HSh + HSnadh + HS3mlda in the cytosol. MACOXO, encoded by (218.1) or (221.1) or (4129.1) or (222.1) or (220.1).
- HSh2o + HSnad + HSim4act → 2 HSh + HSnadh + HSim4ac in the mitochondrion. IMACTD_m, encoded by (219.1) or (8659.1) or (217.1) or (8659.2).

Genes: BT_0200, BT_4045, BT_1615, BT_2690, BT_0201, BT_0203, BT_1478, BT_4257, BT_0202, BT_1378, BT_1380, BT_2692, BT_1377, BT_1379, BT_2694, FAEPRAA2165_00489, FAEPRAA2165_00487, FAEPRAA2165_00488, FAEPRAA2165_00480, FAEPRAA2165_00486, FAEPRAA2165_00482, FAEPRAA2165_00484, FAEPRAA2165_00485, FAEPRAA2165_00481, FAEPRAA2165_00483, b2019, b2020, b2022, b2021, b2023, b2025, b2026, b2024, b1207, KPN_02475, KPN_00793, KPN_01770, KPN_00796, KPN_02476, KPN_02478, KPN_02477, KPN_02481, KPN_02479, KPN_00792, KPN_02482, KPN_02480, KPN_02238, KPN_00795, STM0787, STM2071, STM0791, STM2072, STM2074, STM2073, STM2075, STM2077, STM0788, STM2078, STM2076, STM1780, ECs5077, ECs5093, ECs2824, ECs2826, ECs5099, ECs5101, ECs5097, ECs4751, Z3181, Z3182, Z3184, Z3183, Z3185, Z3187, Z3188, Z3186, Z1978, 10841.1, 10841.2, 3034.1, 1644.1, 3067.1, 26.1, 314.1, 314.2, 216.1, 8854.1, 224.1, 8854.2, 223.1, 501.1, 8854.3, 219.1, 8659.1, 217.1, 8659.2, 218.1, 221.1, 4129.1, 222.1, 220.1, 8639.1, 3176.1, 131669.1